AGORA2 Salmonella enterica subsp enterica serovar Typhimurium str STm1: N-glycan degradation
Organism: Salmonella enterica subsp enterica serovar Typhimurium str STm1
7 reactions and 8 genes.

- alpha-L-Fucoside + H2O ⇌ L-fucose + alcohol in the cytosol. alpha-L-fucoside fucohydrolase, encoded by WP_000024779.1.
- CMP-N-acetyl-beta-neuraminate(2-) + alpha-N-acetylneuraminosyl-(2->3)-beta-D-galactosyl-(1->4)-beta-D-glucosylceramide(1-) ⇌ CMP + GD3 + H+ in the cytosol. CMP-N-acetylneuraminate:alpha-N-acetylneuraminyl-2,3-beta-D-galactoside alpha-2,8-N-acetylneuraminyltransferase, encoded by WP_000348074.1 or B571_RS36240.
- alpha-N-Acetylneuraminyl-2,3-beta-D-galactosyl-R + CMP-N-acetyl-beta-neuraminate(2-) ⇌ alpha-N-Acetylneuraminyl-2,8-alpha-N-acetylneuraminyl-2,3-beta-D- galactosyl-R + CMP + H+ in the cytosol. CMP-N-acetylneuraminate:alpha-N-acetylneuraminyl-2,3-beta-D-galactoside alpha-2,8-N-acetylneuraminyltransferase, encoded by WP_000348074.1 or B571_RS36240.
- N-acetylneuraminate + GT1b ⇌ GQ1 + H2O in the cytosol. Acylneuraminyl hydrolase, encoded by WP_000871560.1 or B571_RS30045.
- N-acetylneuraminate + D-galactosyl-N-acylsphingosine + H+ ⇌ N-Acetylneuraminyl-Galactosylceramide + H2O in the cytosol. Acylneuraminyl hydrolase, encoded by B571_RS30045 or WP_000871560.1.
- Dolichyl phosphate D-mannose, human liver homolog + 10 H2O ⇌ dolichyl phosphate(2-) + 10 H+ + 10 D-Mannose in the cytosol. Dolichyl-beta-D-mannosyl-phosphate dolichylphosphohydrolase, encoded by WP_000595626.1.
- D-Galactosyl-1,4-beta-D-glucosyl-R + UDP-D-galactose(2-) ⇌ D-Galactosyl-1,3-beta-D-galactosyl-1,4-beta-D-glucosyl-R + H+ + UDP in the cytosol. UDP-alpha-D-galactose:D-galactosyl-(1->4)-beta-D-glucosyl-R 3-beta-galactosyltransferase, encoded by B571_RS43500 or WP_000741212.1.

Genes: WP_000024779.1, WP_000348074.1, B571_RS36240, WP_000871560.1, B571_RS30045, WP_000595626.1, B571_RS43500, WP_000741212.1